S3_Dataset (fcentler/microbialSim): Glutamate metabolism
Organism: an organism or community that the file does not name
13 reactions and 11 genes.

1. arginine decarboxylase (ARGDC), EC 4.1.1.19
   L-Arginine + H+ <-> Agmatine + CO2  (cytoplasm)
   Genes: Mhun_113

2. carbamoyl-phosphate synthase (glutamine-hydrolysing) (CBPS), EC 6.3.5.5
   2 ATP + L-Glutamine + H2O + Bicarbonate <-> 2 ADP + Carbamoyl phosphate + L-Glutamate + 2 H+ + Phosphate  (cytoplasm)
   Genes: Mhun_115 and Mhun_114

3. 4-aminobutyrate transaminase (ABTA), EC 2.6.1.19
   4-Aminobutanoate + 2-Oxoglutarate <-> L-Glutamate + Succinic semialdehyde  (cytoplasm)

4. glutamine-fructose-6-phosphate transaminase (GF6PTA), EC 2.6.1.16
   D-Fructose 6-phosphate + L-Glutamine <-> D-Glucosamine 6-phosphate + L-Glutamate  (cytoplasm)
   Genes: Mhun_2855

5. Glutamate Decarboxylase (GLUDC), EC 4.1.1.15
   L-Glutamate + H+ <-> 4-Aminobutanoate + CO2  (cytoplasm)

6. glutamate dehydrogenase (NAD) (GLUDXI), EC 1.4.1.2, 1.4.1.3
   2-Oxoglutarate + H+ + Nicotinamide adenine dinucleotide - reduced + Ammonium <-> L-Glutamate + H2O + Nicotinamide adenine dinucleotide  (cytoplasm)

7. glutamate dehydrogenase (NADP) (GLUDYI), EC 1.4.1.3, 1.4.1.4
   2-Oxoglutarate + H+ + Nicotinamide adenine dinucleotide phosphate - reduced + Ammonium <-> L-Glutamate + H2O + Nicotinamide adenine dinucleotide phosphate  (cytoplasm)

8. Glutamyl-tRNA synthetase (GLUTRS), EC 6.1.1.17
   ATP + L-Glutamate + tRNA (Glu) <-> AMP + L-Glutamyl-tRNA(Glu) + H+ + Diphosphate  (cytoplasm)
   Genes: Mhun_2885

9. Nonspecific glutamyl-tRNA synthase (glutrna(gln) forming) (GLUTRS_GLN), EC 6.1.1.24
   ATP + L-Glutamate + tRNA(Gln) <-> AMP + L-glutaminyl-tRNA(gln) + H+ + Diphosphate  (cytoplasm)
   Genes: Mhun_2885

10. succinate-semialdehyde dehydrogenase (NAD) (SSALX), EC 1.2.1.16, 1.2.1.24
   H2O + Nicotinamide adenine dinucleotide + Succinic semialdehyde <-> 2 H+ + Nicotinamide adenine dinucleotide - reduced + Succinate  (cytoplasm)
   Genes: Mhun_1783

11. succinate-semialdehyde dehydrogenase (NADP) (SSALY), EC 1.2.1.16
   H2O + Nicotinamide adenine dinucleotide phosphate + Succinic semialdehyde <-> 2 H+ + Nicotinamide adenine dinucleotide phosphate - reduced + Succinate  (cytoplasm)
   Genes: Mhun_1783

12. glutamine phosphoribosyldiphosphate amidotransferase (GLUPRT), EC 2.4.2.14
   L-Glutamine + H2O + 5-Phospho-alpha-D-ribose 1-diphosphate -> L-Glutamate + H+ + Diphosphate + 5-Phospho-beta-D-ribosylamine  (cytoplasm)
   Genes: Mhun_361

13. F420-dependent glutamate synthase (GLUS_F420)
   2-Oxoglutarate + coenzyme ferredoxin 420-2 (reduced) + L-Glutamine -> coenzyme ferredoxin 420-2 (oxidized) + 2 L-Glutamate + H+  (cytoplasm)
   Genes: Mhun_779 or Mhun_78 or Mhun_781 or Mhun_1117

Genes: Mhun_113, Mhun_115, Mhun_114, Mhun_2855, Mhun_361, Mhun_779, Mhun_78, Mhun_781, Mhun_1117, Mhun_2885, Mhun_1783